urea cycle in Blautia producta
Subsystem of YL58 (AGStecher/OMM12-Resource), a genome-scale metabolic model of Blautia producta. It holds 4 reactions and 4 genes.

- H2O + CO2 + NH3 + 2 ATP → Phosphate + 3 H+ + 2 ADP + Carbamoylphosphate in the cytosol. Carbon-dioxide:ammonia ligase (ADP-forming,carbamate-phosphorylating) (EC 6.3.4.16, 2.7.2.5), encoded by QQQ92286_1 or QQQ92675_1.
- Carbamoylphosphate + Ornithine → Phosphate + H+ + Citrulline in the cytosol. Carbamoyl-phosphate:L-ornithine carbamoyltransferase (EC 2.1.3.3), no gene assigned.
- ATP + L-Aspartate + Citrulline → PPi + 2 H+ + AMP + L-Argininosuccinate in the cytosol. L-Citrulline:L-aspartate ligase (AMP-forming) (EC 6.3.4.5), encoded by QQQ94264_1.
- L-Argininosuccinate ⇌ Fumarate + L-Arginine in the cytosol. 2-(Nomega-L-arginino)succinate arginine-lyase (fumarate-forming) (EC 4.3.2.1), encoded by QQQ92627_1.